C5-Branched dibasic acid metabolism - Synechococcus elongatus UTEX 2973
KEGG pathway syu00660
Organism: Synechococcus elongatus UTEX 2973 (Prokaryotes > Bacteria > Cyanobacteriota > Synechococcus)
The steps and any description are KEGG's general ones. This genome's genes are matched to them by orthology.
Class: Metabolism > Carbohydrate metabolism

[Isoleucine biosynthesis, pyruvate => 2-oxobutanoate (module M00535, partly present)]
(1) Pyruvate => (R)-2-Methylmalate. Reaction R07399. No gene is listed for this step.
(2) (R)-2-Methylmalate <=> 2-Methylmaleate. (R)-2-Methylmalate <=> 2-Methylmaleate + H2O (R03896, EC 4.2.1.35). Catalysed by 3-isopropylmalate/(R)-2-methylmalate dehydratase large subunit: M744_06945; 3-isopropylmalate/(R)-2-methylmalate dehydratase small subunit: M744_03470.
(3) 2-Methylmaleate <=> D-erythro-3-Methylmalate. 2-Methylmaleate + H2O <=> D-erythro-3-Methylmalate (R03898, EC 4.2.1.35). Catalysed by 3-isopropylmalate/(R)-2-methylmalate dehydratase large subunit: M744_06945; 3-isopropylmalate/(R)-2-methylmalate dehydratase small subunit: M744_03470.
(4) D-erythro-3-Methylmalate <=> 2-Oxobutanoate. 2-Oxobutanoate + CO2 + NADH + H+ <=> D-erythro-3-Methylmalate + NAD+ (R00994, EC 1.1.1.85). Catalysed by 3-isopropylmalate dehydrogenase: M744_08525.

[Further reactions]
Pyruvate => (S)-2-Acetolactate. (S)-2-Acetolactate + CO2 <=> 2 Pyruvate (R00226, EC 2.2.1.6). Catalysed by acetolactate synthase I/II/III large subunit: M744_02370; acetolactate synthase I/III small subunit: M744_04075.
